A KEGG organism pathway
Organism: Listeria monocytogenes 6179 (serotype 1/2a) (Prokaryotes > Bacteria > Bacilli > Listeria)
The steps and any description are KEGG's general ones. This genome's genes are matched to them by orthology.

Genes
  fliE (LM6179_01023): flagellar hook-basal body complex protein FliE [K02408]
  fliF (LM6179_01024): flagellar basal-body MS-ring/collar protein FliF [K02409]
  LM6179_01025: flagellar motor switch protein FliG [K02410]
  LM6179_01026: FliH/SctL family protein [K02411]
  fliI (LM6179_01027): flagellar protein export ATPase FliI [K02412; EC 7.4.2.8]
  fliM (LM6179_01010): flagellar motor switch protein FliM [K02416]
  LM6179_01004: flagellar motor switch protein FliN [K02417]
  LM6179_01009: flagellar motor switch protein FliN [K02417]
  LM6179_01011: flagellar motor switch protein [K02417]
  LM6179_00987: flagellar type III secretion system pore protein FliP [K02419]
  LM6179_00988: flagellar biosynthetic protein FliQ [K02420]
  LM6179_00989: flagellar biosynthetic protein FliR [K02421]
  LM6179_00991: flagellar biosynthesis protein FlhA [K02400]
  LM6179_00990: flagellar biosynthesis protein FlhB [K02401]
  flgB (LM6179_01021): flagellar basal body rod protein FlgB [K02387]
  flgC (LM6179_01022): flagellar basal body rod protein FlgC [K02388]
  LM6179_01007: flagellar hook capping FlgD N-terminal domain-containing protein [K02389]
  flgE (LM6179_01008): flagellar hook protein FlgE [K02390]
  LM6179_00993: flagellar basal-body rod protein FlgG [K02392]
  flgK (LM6179_01016): flagellar hook-associated protein FlgK [K02396]
  LM6179_01017: flagellar hook-associated protein 3 [K02397]
  LM6179_01001: FliC/FljB family flagellin [K02406]
  LM6179_01018: flagellar hook-associated protein 2 [K02407]
  LM6179_01019: flagellar protein FliS [K02422]
  motA (LM6179_00996): flagellar motor stator protein MotA [K02556]
  LM6179_00997: flagellar motor protein MotB [K02557]
  rpoD (LM6179_02199): RNA polymerase sigma factor RpoD [K03086]
  rpoN (LM6179_01811): RNA polymerase factor sigma-54 [K03092]

Name of this pathway: Flagellar assembly - Listeria monocytogenes 6179 (serotype 1/2a)
KEGG pathway lmoq02040
Class: Cellular Processes > Cell motility
